A KEGG organism pathway
Organism: Basilea psittacipulmonis (Prokaryotes > Bacteria > Betaproteobacteria > Basilea) (part 3 of 5)
Derived from the reference map by orthology, which does not show that the pathway is active here.

## Reaction sequence 39 (genes listed for only part of it)
3) UDP-3-O-(3-hydroxytetradecanoyl)-D-glucosamine <=> UDP-2,3-bis(3-hydroxytetradecanoyl)glucosamine. UDP-3-O-(3-hydroxytetradecanoyl)-D-glucosamine + (3R)-3-Hydroxytetradecanoyl-[acyl-carrier protein] <=> UDP-2,3-bis(3-hydroxytetradecanoyl)glucosamine + Acyl-carrier protein (R04550, EC 2.3.1.191). Catalysed by UDP-3-O-[3-hydroxymyristoyl] glucosamine N-acyltransferase: IX83_04350.
4) UDP-2,3-bis(3-hydroxytetradecanoyl)glucosamine <=> Lipid X. UDP-2,3-bis(3-hydroxytetradecanoyl)glucosamine + H2O <=> UMP + Lipid X (R04549, EC 3.6.1.54). Catalysed by UDP-2,3-diacylglucosamine hydrolase: IX83_05600.
5) UDP-2,3-bis(3-hydroxytetradecanoyl)glucosamine + Lipid X <=> Lipid A disaccharide. UDP-2,3-bis(3-hydroxytetradecanoyl)glucosamine + Lipid X <=> UDP + Lipid A disaccharide (R04606, EC 2.4.1.182). Catalysed by lipid-A-disaccharide synthase: IX83_04365.
6) Lipid A disaccharide <=> 2,3,2'3'-Tetrakis(3-hydroxytetradecanoyl)-D-glucosaminyl-1,6-beta-D-glucosamine 1,4'-bisphosphate. ATP + Lipid A disaccharide <=> ADP + 2,3,2'3'-Tetrakis(3-hydroxytetradecanoyl)-D-glucosaminyl-1,6-beta-D-glucosamine 1,4'-bisphosphate (R04657, EC 2.7.1.130). Catalysed by tetraacyldisaccharide 4'-kinase: IX83_02950.
7) 2,3,2'3'-Tetrakis(3-hydroxytetradecanoyl)-D-glucosaminyl-1,6-beta-D-glucosamine 1,4'-bisphosphate <=> 3-Deoxy-D-manno-octulosonyl-lipid IV(A). 2,3,2'3'-Tetrakis(3-hydroxytetradecanoyl)-D-glucosaminyl-1,6-beta-D-glucosamine 1,4'-bisphosphate + CMP-3-deoxy-D-manno-octulosonate <=> 3-Deoxy-D-manno-octulosonyl-lipid IV(A) + CMP (R04658, EC 2.4.99.12). Catalysed by 3-deoxy-D-manno-octulosonic-acid transferase: IX83_00465.
8) 3-Deoxy-D-manno-octulosonyl-lipid IV(A) <=> KDO2-lipid IVA. 3-Deoxy-D-manno-octulosonyl-lipid IV(A) + CMP-3-deoxy-D-manno-octulosonate <=> KDO2-lipid IVA + CMP (R05074, EC 2.4.99.13). Catalysed by 3-deoxy-D-manno-octulosonic-acid transferase: IX83_00465.
9) KDO2-lipid IVA <=> Lauroyl-KDO2-lipid IV(A). Dodecanoyl-[acyl-carrier protein] + KDO2-lipid IVA <=> Lauroyl-KDO2-lipid IV(A) + Acyl-carrier protein (R05146, EC 2.3.1.241). Catalysed by Kdo2-lipid IVA lauroyltransferase/acyltransferase: IX83_04820.
10) Lauroyl-KDO2-lipid IV(A) <=> KDO2-lipid A. Reaction R05075. No gene is listed for this step.

## Reaction sequence 40 (genes listed for only part of it)
1) L-Glutamate <=> L-Glutamyl-tRNA(Glu). tRNA(Glu) + L-Glutamate + ATP <=> L-Glutamyl-tRNA(Glu) + Diphosphate + AMP (R05578, EC 6.1.1.17). Catalysed by glutamyl-tRNA synthetase: IX83_06305.
2) L-Glutamyl-tRNA(Glu) <=> (S)-4-Amino-5-oxopentanoate. L-Glutamyl-tRNA(Glu) + NADPH + H+ <=> (S)-4-Amino-5-oxopentanoate + tRNA(Glu) + NADP+ (R04109, EC 1.2.1.70). Catalysed by glutamyl-tRNA reductase: IX83_00875.
3) (S)-4-Amino-5-oxopentanoate <=> 5-Aminolevulinate. 5-Aminolevulinate <=> (S)-4-Amino-5-oxopentanoate (R02272, EC 5.4.3.8). Catalysed by glutamate-1-semialdehyde 2,1-aminomutase: IX83_02155.
4) 5-Aminolevulinate <=> Porphobilinogen. 2 5-Aminolevulinate <=> Porphobilinogen + 2 H2O (R00036, EC 4.2.1.24). Catalysed by porphobilinogen synthase: IX83_01075.
5) Porphobilinogen <=> Hydroxymethylbilane. 4 Porphobilinogen + H2O <=> Hydroxymethylbilane + 4 Ammonia (R00084, EC 2.5.1.61). Catalysed by hydroxymethylbilane synthase: IX83_05045.
6) Hydroxymethylbilane <=> Uroporphyrinogen III. Hydroxymethylbilane <=> Uroporphyrinogen III + H2O (R03165, EC 4.2.1.75). Catalysed by uroporphyrinogen-III synthase: IX83_05040.
7) Uroporphyrinogen III <=> Coproporphyrinogen III. Uroporphyrinogen III <=> Coproporphyrinogen III + 4 CO2 (R03197, EC 4.1.1.37). Catalysed by uroporphyrinogen decarboxylase: IX83_01645.
8) Coproporphyrinogen III <=> Protoporphyrinogen IX. Coproporphyrinogen III + 2 S-Adenosyl-L-methionine <=> Protoporphyrinogen IX + 2 CO2 + 2 L-Methionine + 2 5'-Deoxyadenosine (R06895, EC 1.3.98.3). Catalysed by oxygen-independent coproporphyrinogen III oxidase: IX83_08610.
9) Protoporphyrinogen IX <=> Protoporphyrin. Protoporphyrinogen IX + 3 Acceptor <=> Protoporphyrin + 3 Reduced acceptor (R12605, EC 1.3.99.-). Catalysed by protoporphyrinogen IX oxidase: IX83_02480.
10) Protoporphyrin <=> Heme. Reaction R00310. No gene is listed for this step.

## Reaction sequence 41 (genes listed for only part of it)
1) Malonyl-[acyl-carrier protein] <=> Malonyl-[acp] methyl ester. S-Adenosyl-L-methionine + Malonyl-[acyl-carrier protein] <=> S-Adenosyl-L-homocysteine + Malonyl-[acp] methyl ester (R09543, EC 2.1.1.197). Catalysed by malonyl-CoA O-methyltransferase: IX83_01035, IX83_01380.
2) Malonyl-[acp] methyl ester <=> 3-Ketoglutaryl-[acp] methyl ester. Malonyl-[acp] methyl ester + Malonyl-[acyl-carrier protein] <=> 3-Ketoglutaryl-[acp] methyl ester + CO2 + Acyl-carrier protein (R10115, EC 2.3.1.179, 2.3.1.41). Catalysed by 3-oxoacyl-[acyl-carrier-protein] synthase I: IX83_08140; 3-oxoacyl-[acyl-carrier-protein] synthase II: IX83_08015, IX83_08160.
3) 3-Ketoglutaryl-[acp] methyl ester <=> 3-Hydroxyglutaryl-[acp] methyl ester. 3-Ketoglutaryl-[acp] methyl ester + NADPH + H+ <=> 3-Hydroxyglutaryl-[acp] methyl ester + NADP+ (R10116, EC 1.1.1.100). Catalysed by 3-oxoacyl-[acyl-carrier protein] reductase: fabG.
4) 3-Hydroxyglutaryl-[acp] methyl ester <=> Enoylglutaryl-[acp] methyl ester. 3-Hydroxyglutaryl-[acp] methyl ester <=> Enoylglutaryl-[acp] methyl ester + H2O (R10117, EC 4.2.1.59). Catalysed by 3-hydroxyacyl-[acyl-carrier-protein] dehydratase: fabZ.
5) Enoylglutaryl-[acp] methyl ester <=> Glutaryl-[acp] methyl ester. Enoylglutaryl-[acp] methyl ester + NADPH + H+ <=> Glutaryl-[acp] methyl ester + NADP+ (R10118, EC 1.3.1.10). Catalysed by enoyl-[acyl-carrier protein] reductase I: IX83_06795.
6) Glutaryl-[acp] methyl ester <=> 3-Ketopimeloyl-[acp] methyl ester. Glutaryl-[acp] methyl ester + Malonyl-[acyl-carrier protein] <=> 3-Ketopimeloyl-[acp] methyl ester + CO2 + Acyl-carrier protein (R10119, EC 2.3.1.179, 2.3.1.41). Catalysed by 3-oxoacyl-[acyl-carrier-protein] synthase I: IX83_08140; 3-oxoacyl-[acyl-carrier-protein] synthase II: IX83_08015, IX83_08160.
7) 3-Ketopimeloyl-[acp] methyl ester <=> 3-Hydroxypimeloyl-[acp] methyl ester. 3-Ketopimeloyl-[acp] methyl ester + NADPH + H+ <=> 3-Hydroxypimeloyl-[acp] methyl ester + NADP+ (R10120, EC 1.1.1.100). Catalysed by 3-oxoacyl-[acyl-carrier protein] reductase: fabG.
8) 3-Hydroxypimeloyl-[acp] methyl ester <=> Enoylpimeloyl-[acp] methyl ester. 3-Hydroxypimeloyl-[acp] methyl ester <=> Enoylpimeloyl-[acp] methyl ester + H2O (R10121, EC 4.2.1.59). Catalysed by 3-hydroxyacyl-[acyl-carrier-protein] dehydratase: fabZ.
9) Enoylpimeloyl-[acp] methyl ester <=> Pimeloyl-[acyl-carrier protein] methyl ester. Enoylpimeloyl-[acp] methyl ester + NADPH + H+ <=> Pimeloyl-[acyl-carrier protein] methyl ester + NADP+ (R10122, EC 1.3.1.10). Catalysed by enoyl-[acyl-carrier protein] reductase I: IX83_06795.
10) Pimeloyl-[acyl-carrier protein] methyl ester <=> Pimeloyl-[acyl-carrier protein]. Reaction R09725. No gene is listed for this step.

## Reaction sequence 42 (genes listed for only part of it)
1) GTP <=> 2,5-Diamino-6-(5-phospho-D-ribosylamino)pyrimidin-4(3H)-one. GTP + 4 H2O <=> Formate + 2,5-Diamino-6-(5-phospho-D-ribosylamino)pyrimidin-4(3H)-one + 2 Orthophosphate (R00425, EC 3.5.4.25). Catalysed by 3,4-dihydroxy 2-butanone 4-phosphate synthase / GTP cyclohydrolase II: IX83_03455.
2) 2,5-Diamino-6-(5-phospho-D-ribosylamino)pyrimidin-4(3H)-one <=> 5-Amino-6-(5'-phosphoribosylamino)uracil. 2,5-Diamino-6-(5-phospho-D-ribosylamino)pyrimidin-4(3H)-one + H2O <=> 5-Amino-6-(5'-phosphoribosylamino)uracil + Ammonia (R03459, EC 3.5.4.26). Catalysed by diaminohydroxyphosphoribosylaminopyrimidine deaminase / 5-amino-6-(5-phosphoribosylamino)uracil reductase: IX83_07275.
3) 5-Amino-6-(5'-phosphoribosylamino)uracil <=> 5-Amino-6-(5'-phospho-D-ribitylamino)uracil. 5-Amino-6-(5'-phospho-D-ribitylamino)uracil + NADP+ <=> 5-Amino-6-(5'-phosphoribosylamino)uracil + NADPH + H+ (R03458, EC 1.1.1.193). Catalysed by diaminohydroxyphosphoribosylaminopyrimidine deaminase / 5-amino-6-(5-phosphoribosylamino)uracil reductase: IX83_07275.
4) 5-Amino-6-(5'-phospho-D-ribitylamino)uracil <=> 5-Amino-6-(1-D-ribitylamino)uracil. Reaction R07280. No gene is listed for this step.
5) New starting compound: D-Ribulose 5-phosphate <=> L-3,4-Dihydroxybutan-2-one 4-phosphate. D-Ribulose 5-phosphate <=> L-3,4-Dihydroxybutan-2-one 4-phosphate + Formate (R07281, EC 4.1.99.12). Catalysed by 3,4-dihydroxy 2-butanone 4-phosphate synthase / GTP cyclohydrolase II: IX83_03455.
6) 5-Amino-6-(1-D-ribitylamino)uracil + L-3,4-Dihydroxybutan-2-one 4-phosphate <=> 6,7-Dimethyl-8-(D-ribityl)lumazine. 5-Amino-6-(1-D-ribitylamino)uracil + L-3,4-Dihydroxybutan-2-one 4-phosphate <=> 6,7-Dimethyl-8-(D-ribityl)lumazine + 2 H2O + Orthophosphate (R04457, EC 2.5.1.78). Catalysed by 6,7-dimethyl-8-ribityllumazine synthase: IX83_03460.
7) 6,7-Dimethyl-8-(D-ribityl)lumazine <=> Riboflavin. 2 6,7-Dimethyl-8-(D-ribityl)lumazine <=> Riboflavin + 5-Amino-6-(1-D-ribitylamino)uracil (R00066, EC 2.5.1.9). Catalysed by riboflavin synthase: IX83_07270.
8) Riboflavin <=> FMN. ATP + Riboflavin <=> ADP + FMN (R00549, EC 2.7.1.26). Catalysed by riboflavin kinase / FMN adenylyltransferase: IX83_03505.
9) FMN <=> FAD. ATP + FMN <=> Diphosphate + FAD (R00161, EC 2.7.7.2). Catalysed by riboflavin kinase / FMN adenylyltransferase: IX83_03505.

## Reaction sequence 43 (genes listed for only part of it)
1) Chorismate <=> 4-Hydroxybenzoate. Reaction R01302. No gene is listed for this step.
2) 4-Hydroxybenzoate + all-trans-Polyprenyl diphosphate <=> 4-Hydroxy-3-polyprenylbenzoate. all-trans-Polyprenyl diphosphate + 4-Hydroxybenzoate <=> 4-Hydroxy-3-polyprenylbenzoate + Diphosphate (R05000, EC 2.5.1.39). Catalysed by 4-hydroxybenzoate polyprenyltransferase: IX83_08650.
3) 4-Hydroxy-3-polyprenylbenzoate <=> 2-Polyprenylphenol. 2-Polyprenylphenol + CO2 <=> 4-Hydroxy-3-polyprenylbenzoate (R04985, EC 4.1.1.98). Catalysed by 4-hydroxy-3-polyprenylbenzoate decarboxylase: IX83_01815; flavin prenyltransferase: IX83_00895.
4) 2-Polyprenylphenol <=> 2-Polyprenyl-6-hydroxyphenol. 2-Polyprenylphenol + NADPH + H+ + Oxygen <=> 2-Polyprenyl-6-hydroxyphenol + NADP+ + H2O (R08768, EC 1.14.13.240). Catalysed by 2-polyprenylphenol 6-hydroxylase: IX83_01170.
5) 2-Polyprenyl-6-hydroxyphenol <=> 2-Polyprenyl-6-methoxyphenol. 2-Polyprenyl-6-hydroxyphenol + S-Adenosyl-L-methionine <=> 2-Polyprenyl-6-methoxyphenol + S-Adenosyl-L-homocysteine (R08769, EC 2.1.1.222). Catalysed by 2-polyprenyl-6-hydroxyphenyl methylase / 3-demethylubiquinone-9 3-methyltransferase: IX83_05980.
6) 2-Polyprenyl-6-methoxyphenol <=> 2-Methoxy-6-all-trans-polyprenyl-1,4-benzoquinol. 2-Polyprenyl-6-methoxyphenol + Oxygen <=> 2-Methoxy-6-all-trans-polyprenyl-1,4-benzoquinol + H2O (R12658, EC 1.14.13.-). Catalysed by 2-octaprenyl-6-methoxyphenol hydroxylase: IX83_06905.
7) 2-Methoxy-6-all-trans-polyprenyl-1,4-benzoquinol <=> 5-Methoxy-2-methyl-3-(all-trans-polyprenyl)benzene-1,4-diol. S-Adenosyl-L-methionine + 2-Methoxy-6-all-trans-polyprenyl-1,4-benzoquinol <=> S-Adenosyl-L-homocysteine + 5-Methoxy-2-methyl-3-(all-trans-polyprenyl)benzene-1,4-diol (R09737, EC 2.1.1.201). Catalysed by demethylmenaquinone methyltransferase / 2-methoxy-6-polyprenyl-1,4-benzoquinol methylase: IX83_01295.
8) 5-Methoxy-2-methyl-3-(all-trans-polyprenyl)benzene-1,4-diol <=> 3-Demethylubiquinol. 5-Methoxy-2-methyl-3-(all-trans-polyprenyl)benzene-1,4-diol + Reduced acceptor + Oxygen <=> 3-Demethylubiquinol + Acceptor + H2O (R12067, EC 1.14.99.60). Catalysed by 3-demethoxyubiquinol 3-hydroxylase: IX83_03335.
9) 3-Demethylubiquinol <=> Ubiquinol. S-Adenosyl-L-methionine + 3-Demethylubiquinol <=> S-Adenosyl-L-homocysteine + Ubiquinol (R12657, EC 2.1.1.64). Catalysed by 2-polyprenyl-6-hydroxyphenyl methylase / 3-demethylubiquinone-9 3-methyltransferase: IX83_05980.

## Reaction sequence 44 (genes listed for only part of it)
1) D-Glyceraldehyde 3-phosphate + Pyruvate <=> 1-Deoxy-D-xylulose 5-phosphate. Pyruvate + D-Glyceraldehyde 3-phosphate <=> 1-Deoxy-D-xylulose 5-phosphate + CO2 (R05636, EC 2.2.1.7). Catalysed by 1-deoxy-D-xylulose-5-phosphate synthase: IX83_03710.
2) 1-Deoxy-D-xylulose 5-phosphate <=> 2-C-Methyl-D-erythritol 4-phosphate. 2-C-Methyl-D-erythritol 4-phosphate + NADP+ <=> 1-Deoxy-D-xylulose 5-phosphate + NADPH + H+ (R05688, EC 1.1.1.267). Catalysed by 1-deoxy-D-xylulose-5-phosphate reductoisomerase: IX83_04330.
3) 2-C-Methyl-D-erythritol 4-phosphate <=> 4-(Cytidine 5'-diphospho)-2-C-methyl-D-erythritol. 2-C-Methyl-D-erythritol 4-phosphate + CTP <=> 4-(Cytidine 5'-diphospho)-2-C-methyl-D-erythritol + Diphosphate (R05633, EC 2.7.7.60). Catalysed by 2-C-methyl-D-erythritol 4-phosphate cytidylyltransferase: IX83_07675.
4) 4-(Cytidine 5'-diphospho)-2-C-methyl-D-erythritol <=> 2-Phospho-4-(cytidine 5'-diphospho)-2-C-methyl-D-erythritol. 4-(Cytidine 5'-diphospho)-2-C-methyl-D-erythritol + ATP <=> 2-Phospho-4-(cytidine 5'-diphospho)-2-C-methyl-D-erythritol + ADP (R05634, EC 2.7.1.148). Catalysed by 4-diphosphocytidyl-2-C-methyl-D-erythritol kinase: IX83_03365.
5) 2-Phospho-4-(cytidine 5'-diphospho)-2-C-methyl-D-erythritol <=> 2-C-Methyl-D-erythritol 2,4-cyclodiphosphate. 2-Phospho-4-(cytidine 5'-diphospho)-2-C-methyl-D-erythritol <=> 2-C-Methyl-D-erythritol 2,4-cyclodiphosphate + CMP (R05637, EC 4.6.1.12). Catalysed by 2-C-methyl-D-erythritol 2,4-cyclodiphosphate synthase: IX83_07690.
6) 2-C-Methyl-D-erythritol 2,4-cyclodiphosphate <=> 1-Hydroxy-2-methyl-2-butenyl 4-diphosphate. 2-C-Methyl-D-erythritol 2,4-cyclodiphosphate + 2 Reduced ferredoxin <=> 1-Hydroxy-2-methyl-2-butenyl 4-diphosphate + H2O + 2 Oxidized ferredoxin (R08689, EC 1.17.7.1). Catalysed by (E)-4-hydroxy-3-methylbut-2-enyl-diphosphate synthase: ispG (IX83_04495). Alternatively: 1-Hydroxy-2-methyl-2-butenyl 4-diphosphate + H2O + Oxidized flavodoxin <=> 2-C-Methyl-D-erythritol 2,4-cyclodiphosphate + Reduced flavodoxin (R10859, EC 1.17.7.3). Catalysed by (E)-4-hydroxy-3-methylbut-2-enyl-diphosphate synthase: ispG.
7) 1-Hydroxy-2-methyl-2-butenyl 4-diphosphate <=> Isopentenyl diphosphate. 1-Hydroxy-2-methyl-2-butenyl 4-diphosphate + 2 Reduced ferredoxin + 2 H+ <=> Isopentenyl diphosphate + 2 Oxidized ferredoxin + H2O (R05884, EC 1.17.7.4). Catalysed by 4-hydroxy-3-methylbut-2-en-1-yl diphosphate reductase: ispH (IX83_05430).
8) Isopentenyl diphosphate <=> Dimethylallyl diphosphate. Reaction R01123. No gene is listed for this step.

## Reaction sequence 45 (genes listed for only part of it)
1) Oxaloacetate <=> Phosphoenolpyruvate. Reaction R00431 or R00726 or R00341. No gene is listed for this step.
2) Phosphoenolpyruvate <=> 2-Phospho-D-glycerate. 2-Phospho-D-glycerate <=> Phosphoenolpyruvate + H2O (R00658, EC 4.2.1.11). Catalysed by enolase 1/2/3: eno (IX83_07290).
3) 2-Phospho-D-glycerate <=> 3-Phospho-D-glycerate (R01518, EC 5.4.2.11). Catalysed by 2,3-bisphosphoglycerate-dependent phosphoglycerate mutase: gpmA (IX83_01055).
4) 3-Phospho-D-glycerate <=> 3-Phospho-D-glyceroyl phosphate. Reaction R01512 (IX83_05855), as in step 2 of reaction sequence 37.
5) 3-Phospho-D-glyceroyl phosphate <=> D-Glyceraldehyde 3-phosphate. Reaction R01061 (gapA), as in step 3 of reaction sequence 37.
6) D-Glyceraldehyde 3-phosphate <=> Glycerone phosphate. Reaction R01015 (IX83_02555), as in step 4 of reaction sequence 37.
7) Glycerone phosphate + D-Glyceraldehyde 3-phosphate <=> D-Fructose 1,6-bisphosphate. Reaction R01068 (IX83_02045), as in step 5 of reaction sequence 37.
8) D-Fructose 1,6-bisphosphate <=> D-Fructose 6-phosphate. Reaction R00762 (IX83_04565), as in step 6 of reaction sequence 37.

## Reaction sequence 46 (genes listed for only part of it)
1) Oxaloacetate + Propanoyl-CoA <=> 2-Methylcitrate. 2-Methylcitrate + CoA <=> Propanoyl-CoA + Oxaloacetate + H2O (R00931, EC 2.3.3.5). Catalysed by 2-methylcitrate synthase: IX83_00610.
2) 2-Methylcitrate <=> 2-Methyl-trans-aconitate. 2-Methylcitrate <=> 2-Methyl-trans-aconitate + H2O (R11263, EC 4.2.1.117). Catalysed by 2-methylcitrate dehydratase (2-methyl-trans-aconitate forming): IX83_00605.
3) 2-Methyl-trans-aconitate <=> (Z)-But-2-ene-1,2,3-tricarboxylate. Reaction R11264. No gene is listed for this step.
4) (Z)-But-2-ene-1,2,3-tricarboxylate <=> (2S,3R)-3-Hydroxybutane-1,2,3-tricarboxylate. (2S,3R)-3-Hydroxybutane-1,2,3-tricarboxylate <=> (Z)-But-2-ene-1,2,3-tricarboxylate + H2O (R04425, EC 4.2.1.99). Catalysed by aconitate hydratase 2 / 2-methylisocitrate dehydratase: IX83_07795.
5) (2S,3R)-3-Hydroxybutane-1,2,3-tricarboxylate <=> Succinate. (2S,3R)-3-Hydroxybutane-1,2,3-tricarboxylate <=> Pyruvate + Succinate (R00409, EC 4.1.3.30). Catalysed by isocitrate/methylisocitrate lyase: IX83_07320; methylisocitrate lyase: prpB (IX83_00615).
6) Succinate <=> Fumarate. Reaction R02164 (IX83_01775, sdhB, IX83_01765, IX83_01770), as in step 8 of reaction sequence 2.
7) Fumarate <=> (S)-Malate. Reaction R01082 (IX83_06325), as in step 9 of reaction sequence 2.
8) (S)-Malate <=> Oxaloacetate. Reaction R00342 (IX83_01755), as in step 10 of reaction sequence 2.

## Reaction sequence 47 (genes listed for only part of it)
1) beta-D-Glucose 6-phosphate <=> D-Glucono-1,5-lactone 6-phosphate. Reaction R02736 or R10907. No gene is listed for this step.
2) D-Glucono-1,5-lactone 6-phosphate <=> 6-Phospho-D-gluconate. Reaction R02035. No gene is listed for this step.
3) 6-Phospho-D-gluconate <=> D-Ribulose 5-phosphate. Reaction R01528 or R10221. No gene is listed for this step.
4) D-Ribulose 5-phosphate <=> D-Xylulose 5-phosphate. Reaction R01529 (IX83_03315), as in step 13 of reaction sequence 37.
5) From the product of step 3: D-Ribulose 5-phosphate <=> D-Ribose 5-phosphate. Reaction R01056 (IX83_05180), as in step 12 of reaction sequence 37.
6) D-Ribose 5-phosphate + D-Xylulose 5-phosphate <=> Sedoheptulose 7-phosphate + D-Glyceraldehyde 3-phosphate. Reaction R01641 (IX83_03600), as in step 11 of reaction sequence 37.
7) Sedoheptulose 7-phosphate + D-Glyceraldehyde 3-phosphate <=> D-Erythrose 4-phosphate + D-Fructose 6-phosphate. Reaction R08575. No gene is listed for this step.
8) D-Erythrose 4-phosphate + D-Xylulose 5-phosphate <=> D-Fructose 6-phosphate + D-Glyceraldehyde 3-phosphate. Reaction R01067 (IX83_03600), as in step 7 of reaction sequence 37.
9) D-Fructose 6-phosphate <=> alpha-D-Glucose 6-phosphate. alpha-D-Glucose 6-phosphate <=> D-Fructose 6-phosphate (R13199, EC 5.3.1.9). Catalysed by glucose-6-phosphate isomerase: IX83_00935.
10) alpha-D-Glucose 6-phosphate <=> beta-D-Glucose 6-phosphate (R02739, EC 5.3.1.9). Catalysed by glucose-6-phosphate isomerase: IX83_00935.

## Reaction sequence 48 (genes listed for only part of it)
1) Sulfur-carrier protein <=> Adenylyl-[sulfur-carrier protein]. Reaction R07459. No gene is listed for this step.
2) Adenylyl-[sulfur-carrier protein] <=> Thiocarboxy-[sulfur-carrier protein]. Reaction R07461. No gene is listed for this step.
3) New starting compound: Glycine <=> Iminoglycine. Glycine + Oxygen <=> Iminoglycine + Hydrogen peroxide (R07463, EC 1.4.3.19). Catalysed by glycine oxidase: IX83_06955.
4) 1-Deoxy-D-xylulose 5-phosphate + Iminoglycine + Thiocarboxy-[sulfur-carrier protein] <=> 2-[(2R,5Z)-2-Carboxy-4-methylthiazol-5(2H)-ylidene]ethyl phosphate. 1-Deoxy-D-xylulose 5-phosphate + Iminoglycine + Thiocarboxy-[sulfur-carrier protein] <=> 2-[(2R,5Z)-2-Carboxy-4-methylthiazol-5(2H)-ylidene]ethyl phosphate + Sulfur-carrier protein + 2 H2O (R10247, EC 2.8.1.10). Catalysed by thiazole synthase: IX83_06945.
5) 2-[(2R,5Z)-2-Carboxy-4-methylthiazol-5(2H)-ylidene]ethyl phosphate <=> 2-(2-Carboxy-4-methylthiazol-5-yl)ethyl phosphate. Reaction R09977. No gene is listed for this step.
6) New starting compound: Aminoimidazole ribotide <=> 4-Amino-2-methyl-5-(phosphooxymethyl)pyrimidine. Aminoimidazole ribotide + S-Adenosyl-L-methionine <=> 4-Amino-2-methyl-5-(phosphooxymethyl)pyrimidine + 5'-Deoxyadenosine + L-Methionine + Formate + CO (R03472, EC 4.1.99.17). Catalysed by phosphomethylpyrimidine synthase: IX83_03550.
7) 4-Amino-2-methyl-5-(phosphooxymethyl)pyrimidine <=> 4-Amino-5-hydroxymethyl-2-methylpyrimidine diphosphate. ATP + 4-Amino-2-methyl-5-(phosphooxymethyl)pyrimidine <=> ADP + 4-Amino-5-hydroxymethyl-2-methylpyrimidine diphosphate (R04509, EC 2.7.4.7). Catalysed by hydroxymethylpyrimidine/phosphomethylpyrimidine kinase: IX83_06550.
8) 4-Amino-5-hydroxymethyl-2-methylpyrimidine diphosphate + 2-(2-Carboxy-4-methylthiazol-5-yl)ethyl phosphate <=> Thiamin monophosphate. 4-Amino-5-hydroxymethyl-2-methylpyrimidine diphosphate + 2-(2-Carboxy-4-methylthiazol-5-yl)ethyl phosphate <=> Thiamin monophosphate + Diphosphate + CO2 (R10712, EC 2.5.1.3). Catalysed by thiamine-phosphate pyrophosphorylase: IX83_02160.
9) Thiamin monophosphate <=> Thiamin diphosphate. ATP + Thiamin monophosphate <=> ADP + Thiamin diphosphate (R00617, EC 2.7.4.16). Catalysed by thiamine-monophosphate kinase: IX83_03470.

## Reaction sequence 49 (genes listed for only part of it)
1) L-Glutamine <=> Carbamoyl phosphate. 2 ATP + L-Glutamine + HCO3- + H2O <=> 2 ADP + Orthophosphate + L-Glutamate + Carbamoyl phosphate (R00575, EC 6.3.5.5). Catalysed by carbamoyl-phosphate synthase large subunit: carB (IX83_01950); carbamoyl-phosphate synthase small subunit: IX83_01945.
2) Carbamoyl phosphate <=> N-Carbamoyl-L-aspartate. Reaction R01397. No gene is listed for this step.
3) N-Carbamoyl-L-aspartate <=> (S)-Dihydroorotate. (S)-Dihydroorotate + H2O <=> N-Carbamoyl-L-aspartate (R01993, EC 3.5.2.3). Catalysed by dihydroorotase: IX83_02760.
4) (S)-Dihydroorotate <=> Orotate. (S)-Dihydroorotate + Quinone <=> Orotate + Hydroquinone (R01868, EC 1.3.5.2). Catalysed by dihydroorotate dehydrogenase: IX83_06340.
5) Orotate + 5-Phospho-alpha-D-ribose 1-diphosphate <=> Orotidine 5'-phosphate. Orotidine 5'-phosphate + Diphosphate <=> Orotate + 5-Phospho-alpha-D-ribose 1-diphosphate (R01870, EC 2.4.2.10). Catalysed by orotate phosphoribosyltransferase: pyrE (IX83_01110).
6) Orotidine 5'-phosphate <=> UMP. Orotidine 5'-phosphate <=> UMP + CO2 (R00965, EC 4.1.1.23). Catalysed by orotidine-5'-phosphate decarboxylase: IX83_02885.

## Reaction sequence 50 (genes listed for only part of it)
1) D-Erythrose 4-phosphate <=> 4-Phospho-D-erythronate. Reaction R01825. No gene is listed for this step.
2) 4-Phospho-D-erythronate <=> 2-Oxo-3-hydroxy-4-phosphobutanoate. Reaction R04210. No gene is listed for this step.
3) 2-Oxo-3-hydroxy-4-phosphobutanoate <=> O-Phospho-4-hydroxy-L-threonine. O-Phospho-4-hydroxy-L-threonine + 2-Oxoglutarate <=> 2-Oxo-3-hydroxy-4-phosphobutanoate + L-Glutamate (R05085, EC 2.6.1.52). Catalysed by phosphoserine aminotransferase: IX83_05950.
4) O-Phospho-4-hydroxy-L-threonine <=> 2-Amino-3-oxo-4-phosphonooxybutyrate. O-Phospho-4-hydroxy-L-threonine + NAD+ <=> 2-Amino-3-oxo-4-phosphonooxybutyrate + NADH + H+ (R05681, EC 1.1.1.262). Catalysed by 4-hydroxythreonine-4-phosphate dehydrogenase: IX83_07560.
5) 2-Amino-3-oxo-4-phosphonooxybutyrate <=> 3-Amino-2-oxopropyl phosphate. 2-Amino-3-oxo-4-phosphonooxybutyrate <=> 3-Amino-2-oxopropyl phosphate + CO2 (R07406, EC 1.1.1.262). Catalysed by 4-hydroxythreonine-4-phosphate dehydrogenase: IX83_07560.
6) 3-Amino-2-oxopropyl phosphate <=> Pyridoxine phosphate. 3-Amino-2-oxopropyl phosphate + 1-Deoxy-D-xylulose 5-phosphate <=> Pyridoxine phosphate + Orthophosphate + 2 H2O (R05838, EC 2.6.99.2). Catalysed by pyridoxine 5-phosphate synthase: IX83_05300.
7) Pyridoxine phosphate <=> Pyridoxal phosphate. Pyridoxine phosphate + Oxygen <=> Hydrogen peroxide + Pyridoxal phosphate (R00278, EC 1.4.3.5). Catalysed by pyridoxamine 5'-phosphate oxidase: IX83_07625.

## Reaction sequence 51 (genes listed for only part of it)
1) Sedoheptulose 7-phosphate <=> D-glycero-beta-D-manno-Heptose 7-phosphate (R05645, EC 5.3.1.28). Catalysed by D-sedoheptulose 7-phosphate isomerase: IX83_01230.
2) D-glycero-beta-D-manno-Heptose 7-phosphate <=> D-glycero-beta-D-manno-Heptose 1,7-bisphosphate. Reaction R05646. No gene is listed for this step.
3) D-glycero-beta-D-manno-Heptose 1,7-bisphosphate <=> D-glycero-beta-D-manno-Heptose 1-phosphate. D-glycero-beta-D-manno-Heptose 1,7-bisphosphate + H2O <=> D-glycero-beta-D-manno-Heptose 1-phosphate + Orthophosphate (R05647, EC 3.1.3.82). Catalysed by D-glycero-D-manno-heptose 1,7-bisphosphate phosphatase: IX83_06460.
4) D-glycero-beta-D-manno-Heptose 1-phosphate <=> ADP-D-glycero-beta-D-manno-heptose. ATP + D-glycero-beta-D-manno-Heptose 1-phosphate <=> Diphosphate + ADP-D-glycero-beta-D-manno-heptose (R05644, EC 2.7.7.70). Catalysed by D-glycero-beta-D-manno-heptose 1-phosphate adenylyltransferase: IX83_01310.
5) ADP-D-glycero-beta-D-manno-heptose <=> ADP-L-glycero-beta-D-manno-heptose (R05176, EC 5.1.3.20). Catalysed by ADP-L-glycero-D-manno-heptose 6-epimerase: IX83_05910.

## Reaction sequence 52 (genes listed for only part of it)
1) Nitrate <=> Nitrite. Nitrite + Acceptor + H2O <=> Nitrate + Reduced acceptor (R00798, EC 1.7.99.-). Catalysed by nitrate reductase / nitrite oxidoreductase, alpha subunit: narZ (IX83_05410); nitrate reductase / nitrite oxidoreductase, beta subunit: narH (IX83_05405); nitrate reductase gamma subunit: IX83_05395.
2) Nitrite <=> Nitric oxide. Nitric oxide + H2O + Ferricytochrome c <=> Nitrite + Ferrocytochrome c + H+ (R00783, EC 1.7.2.1). Catalysed by nitrite reductase (NO-forming): IX83_07800. Alternatively: Nitric oxide + H2O + Oxidized azurin <=> Nitrite + Reduced azurin + H+ (R00785, EC 1.7.2.1). Catalysed by nitrite reductase (NO-forming): IX83_07800.
3) Nitric oxide <=> Nitrous oxide. 2 Nitric oxide + 2 Ferrocytochrome c + 2 H+ <=> Nitrous oxide + 2 Ferricytochrome c + H2O (R00294, EC 1.7.2.5). Catalysed by nitric oxide reductase subunit B: IX83_07770.
4) Nitrous oxide <=> Nitrogen. Reaction R02804. No gene is listed for this step.

## Reaction sequence 53 (genes listed for only part of it)
1) GTP <=> (8S)-3',8-Cyclo-7,8-dihydroguanosine 5'-triphosphate. GTP + S-Adenosyl-L-methionine + Reduced acceptor <=> (8S)-3',8-Cyclo-7,8-dihydroguanosine 5'-triphosphate + 5'-Deoxyadenosine + L-Methionine + Acceptor (R09394, EC 4.1.99.22). Catalysed by GTP 3',8-cyclase: IX83_05375.
2) (8S)-3',8-Cyclo-7,8-dihydroguanosine 5'-triphosphate <=> Precursor Z. Reaction R11372. No gene is listed for this step.
3) Precursor Z <=> Molybdopterin. Precursor Z + 2 Thiocarboxy-[sulfur-carrier protein] <=> Molybdopterin + 2 Sulfur-carrier protein (R09395, EC 2.8.1.12). Catalysed by molybdopterin synthase catalytic subunit: IX83_05355.
4) Molybdopterin <=> Adenylated molybdopterin. ATP + Molybdopterin <=> Diphosphate + Adenylated molybdopterin (R09726, EC 2.7.7.75). Catalysed by molybdopterin adenylyltransferase: IX83_05370.
5) Adenylated molybdopterin <=> Molybdoenzyme molybdenum cofactor. Adenylated molybdopterin + Molybdate <=> Molybdoenzyme molybdenum cofactor + AMP + H2O (R09735, EC 2.10.1.1). Catalysed by molybdopterin molybdotransferase: IX83_05380.

## Reaction sequence 54 (genes listed for only part of it)
1) Pyruvate <=> (R)-2-Methylmalate. Reaction R07399. No gene is listed for this step.
2) (R)-2-Methylmalate <=> 2-Methylmaleate. (R)-2-Methylmalate <=> 2-Methylmaleate + H2O (R03896, EC 4.2.1.35). Catalysed by 3-isopropylmalate/(R)-2-methylmalate dehydratase large subunit: IX83_05785; 3-isopropylmalate/(R)-2-methylmalate dehydratase small subunit: IX83_05780.
3) 2-Methylmaleate <=> D-erythro-3-Methylmalate. 2-Methylmaleate + H2O <=> D-erythro-3-Methylmalate (R03898, EC 4.2.1.35). Catalysed by 3-isopropylmalate/(R)-2-methylmalate dehydratase large subunit: IX83_05785; 3-isopropylmalate/(R)-2-methylmalate dehydratase small subunit: IX83_05780.
4) D-erythro-3-Methylmalate <=> 2-Oxobutanoate. 2-Oxobutanoate + CO2 + NADH + H+ <=> D-erythro-3-Methylmalate + NAD+ (R00994, EC 1.1.1.85). Catalysed by 3-isopropylmalate dehydrogenase: IX83_05775.

## Reaction sequence 55 (genes listed for only part of it)
1) L-Methionine <=> S-Adenosyl-L-methionine. Orthophosphate + Diphosphate + S-Adenosyl-L-methionine <=> ATP + L-Methionine + H2O (R00177, EC 2.5.1.6). Catalysed by S-adenosylmethionine synthetase: IX83_04815.
2) S-Adenosyl-L-methionine <=> S-Adenosyl-L-homocysteine. Reaction R10404. No gene is listed for this step.
3) S-Adenosyl-L-homocysteine <=> S-Ribosyl-L-homocysteine. S-Adenosyl-L-homocysteine + H2O <=> S-Ribosyl-L-homocysteine + Adenine (R00194, EC 3.2.2.9). Catalysed by adenosylhomocysteine nucleosidase: IX83_00395.
4) S-Ribosyl-L-homocysteine <=> L-Homocysteine. S-Ribosyl-L-homocysteine <=> (S)-4,5-Dihydroxypentane-2,3-dione + L-Homocysteine (R01291, EC 4.4.1.21). Catalysed by S-ribosylhomocysteine lyase: IX83_00400.
5) L-Homocysteine <=> L-Cystathionine. Reaction R10305. No gene is listed for this step.
6) L-Cystathionine <=> L-Cysteine. Reaction R01001. No gene is listed for this step.

## Reaction sequence 56 (genes listed for only part of it)
1) 5-(2-Hydroxyethyl)-4-methylthiazole <=> 4-Methyl-5-(2-phosphooxyethyl)thiazole. Reaction R04448. No gene is listed for this step.
2) New starting compound: 4-Amino-5-hydroxymethyl-2-methylpyrimidine <=> 4-Amino-2-methyl-5-(phosphooxymethyl)pyrimidine. ATP + 4-Amino-5-hydroxymethyl-2-methylpyrimidine <=> ADP + 4-Amino-2-methyl-5-(phosphooxymethyl)pyrimidine (R03471, EC 2.7.1.49). Catalysed by hydroxymethylpyrimidine/phosphomethylpyrimidine kinase: IX83_06550.
3) 4-Amino-2-methyl-5-(phosphooxymethyl)pyrimidine <=> 4-Amino-5-hydroxymethyl-2-methylpyrimidine diphosphate. Reaction R04509 (IX83_06550), as in step 7 of reaction sequence 48.
4) 4-Amino-5-hydroxymethyl-2-methylpyrimidine diphosphate + 4-Methyl-5-(2-phosphooxyethyl)thiazole <=> Thiamin monophosphate. 4-Amino-5-hydroxymethyl-2-methylpyrimidine diphosphate + 4-Methyl-5-(2-phosphooxyethyl)thiazole <=> Diphosphate + Thiamin monophosphate (R03223, EC 2.5.1.3). Catalysed by thiamine-phosphate pyrophosphorylase: IX83_02160.

## Reaction sequence 57 (genes listed for only part of it)
1) D-Fructose 6-phosphate <=> D-Mannose 6-phosphate. Reaction R00772. No gene is listed for this step.

This pathway is Metabolic pathways - Basilea psittacipulmonis.
KEGG pathway bpsi01100
